Path2Models BMID000000140674: Reactions with no subsystem (part 1 of 3)
Organism: Methanospirillum hungatei JF-1 (strain ATCC 27890 / DSM 864 / NBRC 100397 / JF-1)
321 reactions and 349 genes.

1. (1R,2S)-1-hydroxybutane-1,2,4-tricarboxylate:NAD+ oxidoreductase (decarboxylating) (MNXR55811_i), EC 1.1.1.87
   H(+) + oxalo-glutarate ⇌ CO(2) + 2-oxoadipate(2-)  (intracellular)
   Genes: MHUN_RS09380 [Mhun_1797]

2. pyruvate:NAD+ 2-oxidoreductase (CoA-acetylating) (MNXR4132_i), EC 1.2.1.-, 1.2.1.51, 1.2.4.1, 1.8.1.4, 2.3.1.12
   CoA + pyruvate + NAD(+) ⇌ NADH(2-) + CO(2) + acetyl-CoA(4-)  (intracellular)
   Genes: MHUN_RS02340 [Mhun_0450] or MHUN_RS02345 [Mhun_0451] or MHUN_RS02350 [Mhun_0452] or MHUN_RS02355 [Mhun_0453] or MHUN_RS19240 [Mhun_2393] or MHUN_RS12465 [Mhun_2394] or porA [Mhun_2395] or MHUN_RS12475 [Mhun_2396] or MHUN_RS13750 [Mhun_2635] or MetaCyc_GH0L_2675_MONOMER

3. Tetrahydrosarcinapterin + Acetyl-CoA <=> 5-Methyl-H4SPT + CoA + CO (R10219_i), EC 2.3.1.-
   5,6,7,8-tetrahydrosarcinapterin + acetyl-CoA(4-) ⇌ 5-methyltetrahydrosarcinapterin(4-) + CoA + carbon monoxide(1+)  (intracellular)
   Genes: acsC [Mhun_0686] or cdhD [Mhun_0687] or cdhC [Mhun_0688] or cdhB [Mhun_0689] or cdhA [Mhun_0690] or MHUN_RS06685 [Mhun_1271] or cooS [Mhun_1272]

4. MNXR62040_i, EC 2.1.1.-
   5,6,7,8-tetrahydrosarcinapterin + methyl-CoM(1-) ⇌ 5-methyltetrahydrosarcinapterin(4-) + coenzyme M  (intracellular)

5. MNXR62710_i, EC 2.1.1.245
   5,6,7,8-tetrahydrosarcinapterin + a [methyl-Co(III) corrinoid Fe-S protein] ⇌ 5-methyltetrahydrosarcinapterin(4-) + a [Co(I) corrinoid Fe-S protein]  (intracellular)
   Genes: MetaCyc_GH0L_701_MONOMER or MetaCyc_GH0L_702_MONOMER

6. MNXR61897_i, EC 2.1.1.-
   2 H(+) + CoA + CO(2) + 2 reduced ferredoxin + 5-methyltetrahydrosarcinapterin(4-) ⇌ 5,6,7,8-tetrahydrosarcinapterin + 2 oxidized ferredoxin + H2O + acetyl-CoA(4-)  (intracellular)
   Genes: MetaCyc_GH0L_701_MONOMER or MetaCyc_GH0L_702_MONOMER

7. MNXR61851_i, EC 2.3.1.9
   CoA + acetoacetyl-CoA ⇌ 2 acetyl-CoA(4-)  (intracellular)
   Genes: MetaCyc_GH0L_158_MONOMER

8. MNXR62028_i, EC 2.3.1.9
   CoA + 2-methylacetoacetyl-CoA(4-) ⇌ acetyl-CoA(4-) + propanoyl-CoA  (intracellular)
   Genes: MetaCyc_GH0L_158_MONOMER

9. MNXR62625_i, EC 2.3.1.9
   CoA + β-ketovaleryl-CoA ⇌ acetyl-CoA(4-) + propanoyl-CoA  (intracellular)
   Genes: MetaCyc_GH0L_158_MONOMER

10. MNXR61853_i, EC 2.3.1.169
   CoA + a [methyl-Co(III) corrinoid Fe-S protein] + carbon monoxide ⇌ acetyl-CoA(4-) + a [Co(I) corrinoid Fe-S protein]  (intracellular)
   Genes: MetaCyc_GH0L_701_MONOMER or MetaCyc_GH0L_702_MONOMER or MetaCyc_GH0L_704_MONOMER or MetaCyc_GH0L_703_MONOMER

11. MNXR20546_i, EC 2.1.1.258
   5-methyltetrahydrofolate(2-) + a [Co(I) corrinoid Fe-S protein] ⇌ (6S)-5,6,7,8-tetrahydrofolate + a [methyl-Co(III) corrinoid Fe-S protein]  (intracellular)

12. R09093 (MNXR18591_i)
   (6R)-5,10-methylenetetrahydrofolate + H2O ⇌ formaldehyde + (6S)-5,6,7,8-tetrahydrofolate  (intracellular)

13. methanol:hydrogen-peroxide oxidoreductase (MNXR4427_i), EC 1.11.1.21, 1.11.1.6, 1.11.1.7
   2 H2O + formaldehyde ⇌ methanol + hydrogen peroxide  (intracellular)
   Genes: katG [Mhun_2433]

14. MNXR62022_i, EC 3.1.1.61
   methanol + peptidyl-glutamate ⇌ a protein-L-glutamate--O5-methyl-ester + H2O  (intracellular)
   Genes: MetaCyc_GH0L_116_MONOMER or MetaCyc_GH0L_904_MONOMER or MetaCyc_GH0L_969_MONOMER or MetaCyc_GH0L_1006_MONOMER

15. MNXR61903_i, EC 2.1.1.80
   S-adenosyl-L-methionine + peptidyl-glutamate ⇌ a protein-L-glutamate--O5-methyl-ester + S-adenosyl-L-homocysteine  (intracellular)
   Genes: MetaCyc_GH0L_978_MONOMER or MetaCyc_GH0L_1010_MONOMER

16. MNXR20802_i
   2 S-adenosyl-L-homocysteine + dihydromethanopterin ⇌ demethylated 7,8-dihydromethanopterin + 2 S-adenosyl-L-methionine  (intracellular)

17. MNXR20790_i
   diphosphate(3-) + demethylated 7,8-dihydromethanopterin ⇌ 7,8-H2pterin-6-ylmethyl-l-(4-aminophenyl)-1-deoxy-5-[1-α -D- ribofuranosyl triphosphate]-D-ribitol + (R)-2-hydroxyglutarate  (intracellular)

18. MNXR20789_i
   7,8-H2pterin-6-ylmethyl-l-(4-aminophenyl)-1-deoxy-5-[1-α -D- ribofuranosyl 5-phosphate]-D-ribitol + ATP ⇌ 7,8-H2pterin-6-ylmethyl-l-(4-aminophenyl)-1-deoxy-5-[1-α -D- ribofuranosyl triphosphate]-D-ribitol + AMP  (intracellular)

19. MNXR4115_i, EC 2.1.1.130
   H(+) + precorrin-3A(7-) + S-adenosyl-L-homocysteine ⇌ S-adenosyl-L-methionine + precorrin-2(7-)  (intracellular)
   Genes: MetaCyc_GH0L_3267_MONOMER

20. MNXR6043_i, EC 2.1.1.107
   S-adenosyl-L-homocysteine + precorrin-2(7-) ⇌ S-adenosyl-L-methionine + precorrin-1(8-)  (intracellular)
   Genes: MetaCyc_GH0L_2595_MONOMER

21. S-adenosyl-L-methionine:uroporphyrinogen-III C-methyltransferase (MNXR5475_i), EC 2.1.1.107
   H(+) + S-adenosyl-L-homocysteine + precorrin-1(8-) ⇌ S-adenosyl-L-methionine + uroporphyrinogen III(8-)  (intracellular)
   Genes: MetaCyc_GH0L_2600_MONOMER

22. MNXR19361_i, EC 2.1.1.77
   H(+) + S-adenosyl-L-homocysteine + a protein L-β-isoaspartate α-methyl ester ⇌ S-adenosyl-L-methionine + a [protein]-L-β-isoaspartate  (intracellular)
   Genes: MetaCyc_GH0L_2893_MONOMER

23. RXN-13826
   precorrin-7: C44H52N4O14 + S-adenosyl-L-methionine ⇌ precorrin-8X(7-) + S-adenosyl-L-homocysteine + 2 H(+)  (intracellular)

24. RXN-13824
   precorrin-6B + S-adenosyl-L-methionine ⇌ precorrin-7: C44H52N4O14 + S-adenosyl-L-homocysteine + CO(2) + 3 H(+)  (intracellular)

25. MNXR32316_i, EC 2.1.1.152
   H(+) + S-adenosyl-L-homocysteine + acetate + precorrin-6A ⇌ precorrin-5(8-) + S-adenosyl-L-methionine + H2O  (intracellular)
   Genes: MetaCyc_GH0L_3267_MONOMER

26. MNXR9219_i, EC 2.1.1.196
   2 H(+) + S-adenosyl-L-methionine + cobalt-precorrin-7 ⇌ CO(2) + S-adenosyl-L-homocysteine + cobalt-precorrin-8x  (intracellular)
   Genes: MetaCyc_GH0L_3273_MONOMER

27. MNXR37818_i
   cobalt-precorrin-8x ⇌ cobyrinate  (intracellular)
   Genes: MetaCyc_GH0L_3271_MONOMER

28. MNXR63614_i, EC 6.3.5.11
   2 H2O + 2 ATP + 2 L-glutamine zwitterion + cobyrinate ⇌ 3 H(+) + 2 ADP + 2 L-glutamate + 2 phosphate + cob(II)yrinic acid a,c diamide(4-)  (intracellular)
   Genes: MetaCyc_GH0L_252_MONOMER or MetaCyc_GH0L_685_MONOMER or MetaCyc_GH0L_707_MONOMER or MetaCyc_GH0L_1182_MONOMER or MetaCyc_GH0L_1304_MONOMER or MetaCyc_GH0L_2184_MONOMER or MetaCyc_GH0L_2185_MONOMER

29. MNXR62101_i, EC 1.16.8.1
   3 H(+) + flavin mononucleotide + 2 cob(I)yrinate a,c-diamide ⇌ FMNH2 + 2 cob(II)yrinic acid a,c diamide(4-)  (intracellular)

30. MNXR23444_i, EC 1.14.99.40
   H(+) + NADH(2-) + FMNH2 + dioxygen ⇌ 5,6-dimethylbenzimidazole + D-erythrose 4-phosphate(2-) + unknown + NAD(+)  (intracellular)

31. 2-Oxoglutarate dehydrogenase complex (MNXR595_i), EC 1.2.1.52, 1.2.4.2, 1.8.1.4, 2.3.1.61
   CoA + 2-oxoglutarate + NAD(+) ⇌ NADH(2-) + CO(2) + succinyl-CoA(5-)  (intracellular)
   Genes: MHUN_RS00490 [Mhun_0091] or MHUN_RS00495 [Mhun_0092] or MHUN_RS00500 [Mhun_0093] or MHUN_RS00505 [Mhun_0094] or MHUN_RS13750 [Mhun_2635] or MHUN_RS15635 [Mhun_2992] or MHUN_RS15640 [Mhun_2993]

32. 2-oxoglutarate:[dihydrolipoyllysine-residue succinyltransferase]-lipoyllysine 2-oxidoreductase (decarboxylating, acceptor-succinylating) (MNXR48458_i), EC 1.2.4.2
   2 H(+) + 2-oxoglutarate + Enzyme N6-(lipoyl)lysine ⇌ CO(2) + [Dihydrolipoyllysine-residue succinyltransferase] S-succinyldihydrolipoyllysine  (intracellular)
   Genes: MHUN_RS00490 [Mhun_0091] or MHUN_RS00495 [Mhun_0092] or MHUN_RS00500 [Mhun_0093] or MHUN_RS00505 [Mhun_0094] or MHUN_RS13750 [Mhun_2635] or MHUN_RS15635 [Mhun_2992] or MHUN_RS15640 [Mhun_2993]

33. R09094 (MNXR55423_i)
   H(+) + formate ⇌ CO(2) + H2  (intracellular)
   Genes: fdhF [Mhun_1813] or MHUN_RS09465 [Mhun_1814] or fdhF [Mhun_1833] or MHUN_RS10485 [Mhun_2020] or fdhF [Mhun_2021] or MHUN_RS10495 [Mhun_2022] or fdhF [Mhun_2023] or MetaCyc_GH0L_2043_MONOMER

34. RXN-13158.c (MNXR5662_i), EC 1.1.1.85
   NAD(+) + (2R,3S)-3-isopropylmalate(2-) ⇌ NADH(2-) + CO(2) + 4-methyl-2-oxopentanoate  (intracellular)
   Genes: MHUN_RS12295 [Mhun_2363] or MetaCyc_GH0L_1819_MONOMER or MetaCyc_GH0L_2395_MONOMER

35. MNXR63289_i
   H(+) + 2-acetyllactate + an oxidized electron acceptor ⇌ CO(2) + butane-2,3-dione + AH2  (intracellular)

36. succinate:acceptor oxidoreductase (MNXR56677_i), EC 1.3.99.1
   AH2 + fumarate(2-) ⇌ succinate(2-) + an oxidized electron acceptor  (intracellular)
   Genes: tfrB [Mhun_3052] or tfrA [Mhun_3053] or MetaCyc_GH0L_3097_MONOMER

37. ammonia:acceptor oxidoreductase (MNXR56715_i), EC 1.7.99.1
   AH2 + hydroxylamine ⇌ NH4(+) + H2O + an oxidized electron acceptor  (intracellular)
   Genes: MetaCyc_GH0L_2213_MONOMER

38. formate:acceptor oxidoreductase (MNXR57340_i), EC 1.1.99.33
   H(+) + formate + an oxidized electron acceptor ⇌ CO(2) + AH2  (intracellular)
   Genes: MetaCyc_GH0L_1835_MONOMER or MetaCyc_GH0L_1855_MONOMER or MetaCyc_GH0L_2045_MONOMER

39. NADH:acceptor oxidoreductase (MNXR56309_i), EC 1.6.99.3, 1.6.99.5
   H(+) + NADH(2-) + an oxidized electron acceptor ⇌ AH2 + NAD(+)  (intracellular)
   Genes: MetaCyc_GH0L_1302_MONOMER or MetaCyc_GH0L_1763_MONOMER or MetaCyc_GH0L_1841_MONOMER or MetaCyc_GH0L_1844_MONOMER or MetaCyc_GH0L_2624_MONOMER

40. MNXR62132_i
   2 H(+) + 5,6,7,8-tetrahydromethanopterin(3-) + 2 an oxidized electron acceptor ⇌ 2 AH2 + dihydromethanopterin  (intracellular)

41. MNXR58298_i, EC 1.2.99.2
   H2O + carbon monoxide + an oxidized electron acceptor ⇌ CO(2) + AH2  (intracellular)
   Genes: MetaCyc_GH0L_705_MONOMER or MetaCyc_GH0L_1300_MONOMER

42. NADPH:acceptor oxidoreductase (MNXR56260_i), EC 1.6.99.1, 1.6.99.6
   H(+) + NADPH + an oxidized electron acceptor ⇌ AH2 + NADP(+)  (intracellular)
   Genes: MetaCyc_GH0L_544_MONOMER

43. hydrogen:(acceptor) oxidoreductase (MNXR57817_i), EC 1.12.1.2, 1.12.2.1, 1.12.99.6
   AH2 ⇌ an oxidized electron acceptor + H2  (intracellular)
   Genes: MetaCyc_GH0L_2625_MONOMER

44. hydrogen:ferredoxin oxidoreductase (MNXR56779_i), EC 1.12.7.2, 1.12.99.-
   2 H(+) + reduced ferredoxin ⇌ oxidized ferredoxin + H2  (intracellular)
   Genes: MHUN_RS09105 [Mhun_1744] or MHUN_RS02930 [Mhun_0561] or ehaB [Mhun_2094] or MHUN_RS10875 [Mhun_2095] or MHUN_RS10880 [Mhun_2096] or MHUN_RS10885 [Mhun_2097] or MHUN_RS10890 [Mhun_2098] or MHUN_RS10895 [Mhun_2099] or MHUN_RS10900 [Mhun_2100] or MHUN_RS10910 [Mhun_2101] or MHUN_RS10920 [Mhun_2103] or MHUN_RS10925 [Mhun_2104] or MHUN_RS10930 [Mhun_2105] or MetaCyc_GH0L_1766_MONOMER

45. L-glutamate:ferredoxin oxidoreductase (deaminating) (MNXR61343_i), EC 1.4.7.1
   3 H(+) + NH4(+) + 2 reduced ferredoxin + 2-oxoglutarate ⇌ 2 oxidized ferredoxin + H2O + L-glutamate  (intracellular)
   Genes: MetaCyc_GH0L_50_MONOMER or MetaCyc_GH0L_1138_MONOMER

46. ferredoxin:thioredoxin disulfide oxidoreductase (MNXR61174_i), EC 1.8.7.2
   thioredoxin + 2 oxidized ferredoxin ⇌ thioredoxin disulfide + 2 reduced ferredoxin  (intracellular)
   Genes: MetaCyc_GH0L_944_MONOMER

47. 3-(indol-3-yl)pyruvate:ferredoxin oxidoreductase (decarboxylating,CoA-indole-acetylating) (MNXR8401_i), EC 1.2.7.8
   CO(2) + reduced ferredoxin + indol-3-ylacetyl-CoA(4-) ⇌ CoA + oxidized ferredoxin + 3-(indol-3-yl)pyruvate  (intracellular)
   Genes: MetaCyc_GH0L_2390_MONOMER or MetaCyc_GH0L_2391_MONOMER

48. Ferredoxin:NADP+ oxidoreductase (MNXR2293_i), EC 1.18.1.2
   H(+) + 2 reduced ferredoxin + NADP(+) ⇌ 2 oxidized ferredoxin + NADPH  (intracellular)
   Genes: MetaCyc_GH0L_1139_MONOMER

49. MNXR57132_i, EC 1.2.7.4
   H(+) + CO(2) + reduced ferredoxin ⇌ oxidized ferredoxin + H2O + carbon monoxide  (intracellular)
   Genes: MetaCyc_GH0L_701_MONOMER or MetaCyc_GH0L_702_MONOMER

50. MNXR57577_i, EC 4.1.99.17
   3 H(+) + 5'-deoxyadenosine + formate + L-methionine zwitterion + 4-amino-2-methyl-5-phosphonatomethylpyrimidine(2-) + carbon monoxide ⇌ S-adenosyl-L-methionine + 5-amino-1-(5-phosphonato-D-ribosyl)imidazol-3-ium  (intracellular)
   Genes: MetaCyc_GH0L_2492_MONOMER

51. MNXR17541_i, EC 2.1.1.-
   H(+) + S-adenosyl-L-homocysteine + cobalt-precorrin-7 ⇌ S-adenosyl-L-methionine + cobalt-precorrin-6B  (intracellular)
   Genes: MetaCyc_GH0L_3273_MONOMER

52. MNXR1262_i
   H(+) + cobalt-precorrin-6A + NADPH ⇌ cobalt-precorrin-6B + NADP(+)  (intracellular)

53. L-aspartate:NADP+ oxidoreductase (deaminating) (MNXR8594_i), EC 1.4.1.21
   H2O + L-aspartate(1-) + NADP(+) ⇌ H(+) + NH4(+) + oxaloacetate + NADPH  (intracellular)
   Genes: MetaCyc_GH0L_2385_MONOMER

54. MNXR24226_i
   H(+) + NH4(+) ⇌ NH4(+)  (intracellular)

55. MNXR20805_i
   4 H2O + 4-aminobenzoate ⇌ H(+) + NH4(+) + (-)-3-dehydroquinate  (intracellular)

56. pyridoxal 5'-phosphate synthase (glutamine hydrolyzing) (MNXR57584_i), EC 4.3.3.6
   H(+) + pyridoxal 5'-phosphate + 4 H2O + phosphate ⇌ NH4(+) + D-glyceraldehyde 3-phosphate + D-ribose 5-phosphate  (intracellular)
   Genes: MetaCyc_GH0L_2350_MONOMER

57. pyridoxal 5'-phosphate synthase (glutamine hydrolyzing) (MNXR59040_i), EC 4.3.3.6
   H(+) + pyridoxal 5'-phosphate + 3 H2O + L-glutamate + phosphate ⇌ L-glutamine zwitterion + D-glyceraldehyde 3-phosphate + D-ribose 5-phosphate  (intracellular)
   Genes: MetaCyc_GH0L_2350_MONOMER

58. MNXR63001_i
   L-glutamate + N-acetylglutaminylglutamine amide ⇌ L-glutamine zwitterion + N-acetylglutaminylglutamine  (intracellular)
   Genes: MetaCyc_GH0L_2351_MONOMER

59. MNXR37519_i, EC 2.6.1.-
   preQ0 at position 15 of an archaeal tRNA + H2O + L-glutamine zwitterion ⇌ archaeosine at position 15 of an archaeal tRNA + L-glutamate  (intracellular)
   Genes: MetaCyc_GH0L_1140_MONOMER

60. dTDP-4-amino-4,6-dideoxy-D-galactose:2-oxoglutarate aminotransferase (MNXR33700_i), EC 2.6.1.-, 2.6.1.59
   dTDP-4-amino-4,6-dideoxy-D-galactose + 2-oxoglutarate ⇌ dTDP-4-dehydro-6-deoxy-alpha-D-glucose + L-glutamate  (intracellular)
   Genes: MetaCyc_GH0L_3154_MONOMER

61. MNXR37222_i, EC 2.5.1.61
   4 H(+) + H2O + 4 porphobilinogen(1-) ⇌ 4 H(+) + 4 NH4(+) + hydroxymethylbilane  (intracellular)
   Genes: MetaCyc_GH0L_2596_MONOMER

62. MNXR32575_i, EC 4.2.1.75
   H2O + uroporphyrinogen III(8-) ⇌ hydroxymethylbilane  (intracellular)
   Genes: MetaCyc_GH0L_2293_MONOMER

63. MNXR21397_i, EC 6.3.1.-
   H(+) + diphosphate(3-) + N-acetylmuramoyl-L-alanyl-D-isoglutaminyl-N-(β-D-asparaginyl)-L-lysyl-D-alanyl-D-alanine-diphosphoundecaprenyl-N-acetylglucosamine + AMP ⇌ N-acetylmuramoyl-L-alanyl-D-isoglutaminyl-N-(β-D-asparatyl)-L-lysyl-D-alanyl-D-alanine-diphosphoundecaprenyl-N-acetylglucosamine + NH4(+) + ATP  (intracellular)
   Genes: MetaCyc_GH0L_1034_MONOMER

64. Monocarboxylic acid amide amidohydrolase (MNXR35946_i), EC 3.5.1.4
   H2O + monocarboxylic acid amide ⇌ H(+) + NH4(+) + fatty acid anion  (intracellular)
   Genes: MetaCyc_GH0L_1032_MONOMER

65. aldehyde:NADP+ oxidoreductase (MNXR7114_i), EC 1.2.1.4, 1.2.1.5
   H2O + aldehyde + NADP(+) ⇌ 2 H(+) + NADPH + fatty acid anion  (intracellular)
   Genes: MetaCyc_GH0L_476_MONOMER or MetaCyc_GH0L_1805_MONOMER

66. Acyl phosphate phosphohydrolase (MNXR6741_i), EC 3.6.1.7
   H(+) + fatty acid anion + phosphate ⇌ acyl monophosphate + H2O  (intracellular)
   Genes: MetaCyc_GH0L_1238_MONOMER or MetaCyc_GH0L_1719_MONOMER or MetaCyc_GH0L_1749_MONOMER or MetaCyc_GH0L_3114_MONOMER or MetaCyc_GH0L_3210_MONOMER

67. aldehyde:ferredoxin oxidoreductase (MNXR57133_i), EC 1.2.7.5
   3 H(+) + 2 reduced ferredoxin + fatty acid anion ⇌ 2 oxidized ferredoxin + H2O + aldehyde  (intracellular)
   Genes: MetaCyc_GH0L_1024_MONOMER

68. MNXR61480_i, EC 1.2.7.3
   CO(2) + 2 reduced ferredoxin + succinyl-CoA ⇌ CoA + 2 oxidized ferredoxin + 2-oxoglutarate  (intracellular)
   Genes: MetaCyc_GH0L_99_MONOMER

69. MNXR61625_i
   CoA + 2-oxoglutarate + NAD(+) ⇌ NADH(2-) + CO(2) + succinyl-CoA  (intracellular)
   Genes: MetaCyc_GH0L_2675_MONOMER

70. MNXR64188_i, EC 6.2.1.4
   H(+) + CoA + succinate(2-) + GTP ⇌ GDP(2-) + phosphate + succinyl-CoA  (intracellular)
   Genes: MetaCyc_GH0L_103_MONOMER

71. MNXR64187_i, EC 6.2.1.5
   ADP + phosphate + succinyl-CoA ⇌ CoA + succinate(2-) + ATP  (intracellular)
   Genes: MetaCyc_GH0L_103_MONOMER or MetaCyc_GH0L_102_MONOMER

72. MNXR64189_i, EC 1.3.5.1
   succinate(2-) + L-glutamine residue ⇌ an ubiquinol + fumarate(2-)  (intracellular)
   Genes: MetaCyc_GH0L_3098_MONOMER

73. MNXR62045_i, EC 1.6.5.3
   5 H(+) + NADH(2-) + L-glutamine residue ⇌ 4 H(+) + an ubiquinol + NAD(+)  (intracellular)
   Genes: MetaCyc_GH0L_1301_MONOMER or MetaCyc_GH0L_1765_MONOMER or MetaCyc_GH0L_1839_MONOMER or MetaCyc_GH0L_1840_MONOMER or MetaCyc_GH0L_2126_MONOMER or MetaCyc_GH0L_2623_MONOMER or MetaCyc_GH0L_2626_MONOMER or MetaCyc_GH0L_2627_MONOMER or MetaCyc_GH0L_2628_MONOMER

74. MNXR63948_i, EC 1.3.5.2, 1.3.99.11
   (S)-dihydroorotate + L-glutamine residue ⇌ an ubiquinol + orotate  (intracellular)
   Genes: MetaCyc_GH0L_1178_MONOMER

75. MNXR52443_i, EC 1.3.5.2
   orotate + a menaquinol ⇌ (S)-dihydroorotate + a menaquinone  (intracellular)
   Genes: MetaCyc_GH0L_1178_MONOMER

76. MNXR52452_i, EC 1.1.5.4
   a menaquinol + oxaloacetate ⇌ a menaquinone + (S)-malate  (intracellular)

77. MNXR61451_i, EC 1.12.5.1
   H2 + a menaquinone ⇌ a menaquinol  (intracellular)
   Genes: MetaCyc_GH0L_2625_MONOMER

78. MNXR63898_i, EC 1.12.99.6
   2 H(+) + H2 + a menaquinone ⇌ 2 H(+) + a menaquinol  (intracellular)
   Genes: MetaCyc_GH0L_2360_MONOMER

79. MNXR52112_i, EC 1.3.5.4
   succinate(2-) + a menaquinone ⇌ a menaquinol + fumarate(2-)  (intracellular)
   Genes: MetaCyc_GH0L_3098_MONOMER

80. MNXR22505_i, EC 4.3.2.1
   L-canavanine + fumarate(2-) ⇌ canavaninosuccinate  (intracellular)
   Genes: MetaCyc_GH0L_91_MONOMER

81. MNXR20784_i, EC 6.3.4.5
   H(+) + canavaninosuccinate + diphosphate(3-) + AMP ⇌ O-ureidohomoserine + ATP + L-aspartate(1-)  (intracellular)
   Genes: MetaCyc_GH0L_123_MONOMER

82. MNXR37177_i, EC 1.1.5.4
   a quinone + (S)-malate ⇌ a quinol + oxaloacetate  (intracellular)
   Genes: MetaCyc_GH0L_1180_MONOMER

83. NADPH:quinone oxidoreductase (MNXR60400_i), EC 1.6.5.10, 1.6.5.2
   H(+) + a quinone + NADPH ⇌ a quinol + NADP(+)  (intracellular)
   Genes: MetaCyc_GH0L_544_MONOMER

84. MNXR32099_i, EC 1.3.1.54
   H(+) + NADPH + precorrin-6A ⇌ NADP(+) + precorrin-6B  (intracellular)

85. MNXR24381_i, EC 1.3.1.-
   a (1'-hydroxy-3',5'-dioxo-2'-(3''-oxobutanoyl)cyclohexyl)-3,5-dioxohexanethioate-[PKS-acp] + NADPH ⇌ a (1',5'-dihydroxy-3'-oxo-2'-(3''-oxobutanoyl)cyclohexyl)-3,5-dioxohexanethioate-[PKS-acp] + NADP(+)  (intracellular)
   Genes: MetaCyc_GH0L_716_MONOMER or MetaCyc_GH0L_1265_MONOMER or MetaCyc_GH0L_1946_MONOMER

86. MNXR62516_i, EC 1.2.1.-
   H(+) + H(+) + apo-4'-lycopenoate + NADPH ⇌ apo-4'-lycopenal + H2O + NADP(+)  (intracellular)
   Genes: MetaCyc_GH0L_476_MONOMER or MetaCyc_GH0L_1805_MONOMER

87. RXN-14023
   glycolaldehyde + H(+) + NADPH ⇌ ethylene glycol + NADP(+)  (intracellular)
   Genes: MetaCyc_GH0L_476_MONOMER or MetaCyc_GH0L_1805_MONOMER

88. RXN-14014
   (S)-2,3,4,5-tetrahydrodipicolinate(2-) + NADP(+) + H2O ⇌ (4S)-4-hydroxy-2,3,4,5-tetrahydro-(2S)-dipicolinate + NADPH + H(+)  (intracellular)
   Genes: MetaCyc_GH0L_1513_MONOMER

89. MNXR3146_i, EC 1.1.1.86
   H(+) + (S)-2-hydroxy-2-ethyl-3-oxobutanoate + NADPH ⇌ (2R,3R)-2,3-dihydroxy-3-methylpentanoate + NADP(+)  (intracellular)
   Genes: MetaCyc_GH0L_1273_MONOMER

90. MNXR62581_i, EC 1.6.5.2
   H(+) + plastoquinone-9 + NADPH ⇌ plastoquinol-9 + NADP(+)  (intracellular)

91. MNXR63284_i, EC 1.1.1.36
   H(+) + NADPH + acetoacetyl-CoA ⇌ (R)-3-hydroxybutanoyl-CoA(4-) + NADP(+)  (intracellular)
   Genes: MetaCyc_GH0L_3201_MONOMER

92. MNXR5632_i, EC 1.1.1.-, 1.1.1.42
   H(+) + oxalatosuccinate(3-) + NADPH ⇌ D-threo-isocitrate(3-) + NADP(+)  (intracellular)

93. MNXR444_i, EC 4.2.1.3
   H2O + cis-aconitate(3-) ⇌ D-threo-isocitrate(3-)  (intracellular)

94. MNXR3069_i, EC 1.1.1.42
   D-threo-isocitrate(3-) + NADP(+) ⇌ CO(2) + 2-oxoglutarate + NADPH  (intracellular)
   Genes: MetaCyc_GH0L_2395_MONOMER

95. MNXR19607_i, EC 1.2.4.2
   2 H(+) + a [2-oxoglutarate dehydrogenase E2 protein] N6-lipoyl-L-lysine + 2-oxoglutarate ⇌ a [2-oxoglutarate dehydrogenase E2 protein] N6-S-succinyldihydrolipoyl-L-lysine + CO(2)  (intracellular)

96. MNXR63852_i, EC 2.3.1.61
   H(+) + a [2-oxoglutarate dehydrogenase E2 protein] N6-dihydrolipoyl-L-lysine + succinyl-CoA ⇌ CoA + a [2-oxoglutarate dehydrogenase E2 protein] N6-S-succinyldihydrolipoyl-L-lysine  (intracellular)

97. MNXR63219_i
   H(+) + a 2(R)-hydroperoxy fatty acid ⇌ CO(2) + H2O + fatty aldehyde  (intracellular)

98. MNXR22038_i
   H(+) + a reduced hydrogenase 3 + CO(2) ⇌ an oxidized hydrogenase 3 + formate  (intracellular)
   Genes: MetaCyc_GH0L_1835_MONOMER or MetaCyc_GH0L_1855_MONOMER or MetaCyc_GH0L_2045_MONOMER

99. MNXR62576_i
   2 H(+) + a reduced hydrogenase 3 ⇌ an oxidized hydrogenase 3 + H2  (intracellular)

100. hydrogen:2-(2,3-dihydropentaprenyloxy)phenazine oxidoreductase (MNXR61038_i), EC 1.12.2.-, 1.12.98.3
   methanophenazine + H2 ⇌ dihydromethanophenazine  (intracellular)
   Genes: MetaCyc_GH0L_1861_MONOMER or MetaCyc_GH0L_1864_MONOMER

101. MNXR23058_i
   methanophenazine + a reduced cofactor F420 ⇌ dihydromethanophenazine + an oxidized factor F420  (intracellular)
   Genes: MetaCyc_GH0L_1767_MONOMER

102. MNXR8196_i, EC 1.8.98.1
   methanophenazine + coenzyme M + coenzyme B(3-) ⇌ CoM-S-S-CoB(4-) + dihydromethanophenazine  (intracellular)
   Genes: MetaCyc_GH0L_1859_MONOMER

103. Coenzyme B:coenzyme M:methanophenazine oxidoreductase (MNXR36583_i), EC 1.8.98.1
   coenzyme M + Coenzyme B ⇌ CoM-S-S-CoB(4-)  (intracellular)
   Genes: hdrB [Mhun_1837] or hdrC [Mhun_1836] or MHUN_RS09590 [Mhun_1838]

104. MNXR3450_i, EC 2.8.4.1
   methyl-CoM(1-) + coenzyme B(3-) ⇌ CoM-S-S-CoB(4-) + methane  (intracellular)
   Genes: MetaCyc_GH0L_2166_MONOMER or MetaCyc_GH0L_2167_MONOMER or MetaCyc_GH0L_2169_MONOMER or MetaCyc_GH0L_2170_MONOMER

105. MNXR20547_i, EC 1.5.99.11
   5-methyl-5,6,7,8-tetrahydromethanopterin + an oxidized factor F420 ⇌ a reduced cofactor F420 + 5,10-methylenetetrahydromethanopterin(3-)  (intracellular)
   Genes: MetaCyc_GH0L_2281_MONOMER